One subsystem of AGORA 1.03 Aneurinibacillus aneurinilyticus ATCC 12856, a genome-scale metabolic model of Aneurinibacillus aneurinilyticus ATCC 12856: 11 reactions and 29 genes.

1. acyl-CoA dehydrogenase (butanoyl-CoA), EC 1.3.1.44, 1.3.1.9, 1.3.99.2
   crotonoyl-CoA(4-) + H+ + NADH ⇌ Butanoyl-CoA + NAD+  (cytosol)
   Genes: g.216026.CDS.5084 or g.216026.CDS.5356 or g.216026.CDS.1076 or g.216026.CDS.4529 or g.216026.CDS.1711 or g.216026.CDS.4985 or g.216026.CDS.4981 or g.216026.CDS.4449

2. Acetyl-CoA:butyrate-CoA transferase, reversible
   acetate + Butanoyl-CoA ⇌ Acetyl-CoA + butyrate  (cytosol)
   Genes: g.216026.CDS.2448 and g.216026.CDS.2317

3. Acetyl-CoA:acetoacetyl-CoA transferase, reversible
   Acetoacetyl-CoA + acetate ⇌ acetoacetate + Acetyl-CoA  (cytosol)
   Genes: g.216026.CDS.2448 and g.216026.CDS.2317

4. (R)-3-Hydroxybutanoate:NAD+ oxidoreductase, EC 1.1.1.30
   (R)-3-hydroxybutyrate + NAD+ ⇌ acetoacetate + H+ + NADH  (cytosol)
   Genes: g.216026.CDS.1481

5. acetyl-CoA: 4-hydroxybutanoate CoA transferase
   4-Hydroxybutanoate + Acetyl-CoA ⇌ 4-Hydroxybutyryl-CoA + acetate  (cytosol)
   Genes: g.216026.CDS.2837

6. acetoin dehydrogenase complex
   (R)-Acetoin + CoA + NAD+ ⇌ acetaldehyde + Acetyl-CoA + H+ + NADH  (cytosol)
   Genes: (g.216026.CDS.2173 or g.216026.CDS.1312) and (g.216026.CDS.1828 or g.216026.CDS.2594) and (g.216026.CDS.2257 or g.216026.CDS.1993) and (g.216026.CDS.1887 or g.216026.CDS.2369)

7. R R butanediol dehydrogenase, EC 1.1.1.4
   R R 2 3 Butanediol + NAD+ ⇌ (R)-Acetoin + H+ + NADH  (cytosol)
   Genes: g.216026.CDS.5186

8. Hydroxymethylglutaryl-CoA lyase, EC 4.1.3.4
   Hydroxymethylglutaryl-CoA → acetoacetate + Acetyl-CoA  (cytosol)
   Genes: g.216026.CDS.4772

9. malate decarboxylating oxidoreductase (decarboxylating), EC 1.1.1.83
   D-Malate + NAD+ → CO2 + NADH + pyruvate  (cytosol)
   Genes: (g.216026.CDS.4698 or g.216026.CDS.418) and (g.216026.CDS.418 or g.216026.CDS.4698)

10. acetoacetyl-CoA reductase reversible
   Acetoacetyl-CoA + H+ + NADPH → (S)-3-hydroxybutanoyl-CoA(4-) + NADP+  (cytosol)
   Genes: (g.216026.CDS.5465 or g.216026.CDS.3553 or g.216026.CDS.1869 or g.216026.CDS.3318 or g.216026.CDS.4463) or (g.216026.CDS.5465 or g.216026.CDS.3553 or g.216026.CDS.4463 or g.216026.CDS.3318 or g.216026.CDS.1869)

11. (S,S)-Butane-2,3-diol:NAD+ oxidoreductase
   (S,S)-2,3-Butanediol + NAD+ ⇌ (S)-Acetoin + H+ + NADH  (cytosol)
   Genes: g.216026.CDS.5186

Subsystem: Butanoate metabolism